One subsystem of Path2Models BMID000000140896, a genome-scale metabolic model of Streptococcus pneumoniae serotype A19 (strain TCH8431): 43 reactions and 56 genes.
The model assigns no subsystems; reactions are grouped by the KEGG pathway of their KEGG reaction, so a group may be only a fragment of its pathway. Arrows are two-way because the pipeline did not curate directions.

- D-fructofuranose 1,6-bisphosphate(4-) <-> D-glyceraldehyde 3-phosphate + glycerone phosphate in the intracellular. D-fructose-1,6-bisphosphate D-glyceraldehyde-3-phosphate-lyase (glycerone-phosphate-forming) (EC 4.1.2.13), encoded by HMPREF0837_10894 or MetaCyc_GH2H_925_MONOMER.
- H(+) + NADH(2-) + 3-phosphonato-D-glyceroyl phosphate(4-) <-> D-glyceraldehyde 3-phosphate + NAD(+) + phosphate in the intracellular. D-glyceraldehyde-3-phosphate:NAD+ oxidoreductase (phosphorylating) (EC 1.2.1.12, 1.2.1.13, 1.2.1.59), encoded by HMPREF0837_10008 or MetaCyc_GH2H_9_MONOMER.
- glycerone phosphate <-> D-glyceraldehyde 3-phosphate in the intracellular. D-glyceraldehyde-3-phosphate aldose-ketose-isomerase (EC 5.3.1.1), encoded by HMPREF0837_11810 or MetaCyc_GH2H_1849_MONOMER.
- H2O + NADP(+) + D-glyceraldehyde 3-phosphate <-> 2 H(+) + 3-phospho-D-glycerate + NADPH in the intracellular. D-glyceraldehyde 3-phosphate:NADP+ oxidoreductase (EC 1.2.1.9), encoded by HMPREF0837_11360 or MetaCyc_GH2H_1394_MONOMER.
- 3-phospho-D-glycerate <-> 2-phospho-D-glycerate in the intracellular. 2-Phospho-D-glycerate 2,3-phosphomutase (EC 5.4.2.1, 5.4.2.4), encoded by HMPREF0837_10551 or HMPREF0837_11504 or HMPREF0837_11898 or MetaCyc_GH2H_341_MONOMER or MetaCyc_GH2H_581_MONOMER or MetaCyc_GH2H_1539_MONOMER or MetaCyc_GH2H_1938_MONOMER.
- H2O + phosphoenolpyruvate <-> 2-phospho-D-glycerate in the intracellular. 2-phospho-D-glycerate hydro-lyase (phosphoenolpyruvate-forming) (EC 4.2.1.11), encoded by HMPREF0837_11351 or MetaCyc_GH2H_1385_MONOMER.
- 3-phosphonato-D-glyceroyl phosphate(4-) + ADP <-> 3-phospho-D-glycerate + ATP in the intracellular. ATP:3-phospho-D-glycerate 1-phosphotransferase (EC 2.7.2.3), encoded by HMPREF0837_10794 or MetaCyc_GH2H_825_MONOMER.
- 2 H(+) + 3-phospho-D-glycerate + 2 reduced ferredoxin <-> 2 oxidized ferredoxin + H2O + D-glyceraldehyde 3-phosphate in the intracellular. D-glyceraldehyde-3-phosphate:ferredoxin oxidoreductase (EC 1.2.7.5, 1.2.7.6), encoded by HMPREF0837_11360.
- H(+) + 3-phosphonato-D-glyceroyl phosphate(4-) + NADPH <-> NADP(+) + D-glyceraldehyde 3-phosphate + phosphate in the intracellular. D-glyceraldehyde-3-phosphate:NADP+ oxidoreductase (phosphorylating) (EC 1.2.1.13, 1.2.1.59), encoded by HMPREF0837_10008.
- H(+) + NADPH + acetaldehyde <-> ethanol + NADP(+) in the intracellular. Ethanol:NADP+ oxidoreductase (EC 1.1.1.1, 1.1.1.184, 1.1.1.191, 1.1.1.2, 1.1.1.21, 1.1.1.215, 1.1.1.263, 1.1.1.265, 1.1.1.283, 1.1.1.71, 1.1.1.72, 1.1.1.79, 1.1.1.91), encoded by HMPREF0837_10020 or HMPREF0837_10051 or HMPREF0837_10600 or HMPREF0837_12078.
- H(+) + NADH(2-) + acetaldehyde <-> ethanol + NAD(+) in the intracellular. ethanol:NAD+ oxidoreductase (EC 1.1.1.1, 1.1.1.6, 1.1.1.71, 1.1.1.78), encoded by HMPREF0837_10020 or HMPREF0837_10051 or HMPREF0837_10600 or HMPREF0837_12078 or MetaCyc_GH2H_21_MONOMER.
- 2 H(+) + 2 ferrocytochrome c + acetaldehyde <-> 2 ferricytochrome c + ethanol in the intracellular. ethanol:cytochrome c oxidoreductase (EC 1.1.2.8), encoded by HMPREF0837_10020 or HMPREF0837_10051 or HMPREF0837_10600 or HMPREF0837_12078.
- 2 H(+) + 2 a reduced cytochrome cL + acetaldehyde <-> ethanol + 2 Cytochrome cL in the intracellular. ethanol:cytochrome c oxidoreductase (EC 1.1.2.7), encoded by HMPREF0837_10020 or HMPREF0837_10051 or HMPREF0837_10600 or HMPREF0837_12078.
- H(+) + NADH(2-) + pyruvate <-> (S)-lactate + NAD(+) in the intracellular. (S)-Lactate:NAD+ oxidoreductase (EC 1.1.1.27), encoded by HMPREF0837_11282 or MetaCyc_GH2H_1316_MONOMER.
- H(+) + NADH(2-) + Enzyme N6-(lipoyl)lysine <-> dihydrolipoylprotein + NAD(+) in the intracellular. enzyme N6-(dihydrolipoyl)lysine:NAD+ oxidoreductase (EC 1.8.1.4), encoded by HMPREF0837_11334 or HMPREF0837_11331 or HMPREF0837_11332 or HMPREF0837_11333.
- dihydrolipoylprotein + acetyl-CoA(4-) <-> CoA + [Dihydrolipoyllysine-residue acetyltransferase] S-acetyldihydrolipoyllysine in the intracellular. acetyl-CoA:enzyme N6-(dihydrolipoyl)lysine S-acetyltransferase (EC 2.3.1.12), encoded by HMPREF0837_11333 or HMPREF0837_11331 or HMPREF0837_11332 or HMPREF0837_11334.
- H(+) + [Dihydrolipoyllysine-residue acetyltransferase] S-acetyldihydrolipoyllysine + Thiamine diphosphate <-> 2-Hydroxyethyl-ThPP + Enzyme N6-(lipoyl)lysine in the intracellular. R03270 (EC 1.2.4.1), encoded by HMPREF0837_11331 or HMPREF0837_11332 or HMPREF0837_11333 or HMPREF0837_11334.
- H(+) + H(+) + pyruvate + Thiamine diphosphate <-> CO(2) + 2-Hydroxyethyl-ThPP in the intracellular. pyruvate:thiamin diphosphate acetaldehydetransferase (decarboxylating) (EC 1.2.4.1, 2.2.1.6, 4.1.1.1), encoded by HMPREF0837_11331 or HMPREF0837_11332 or HMPREF0837_10737 or HMPREF0837_10738 or HMPREF0837_11333 or HMPREF0837_11334 or MetaCyc_GH2H_1365_MONOMER or MetaCyc_GH2H_1366_MONOMER.
- H(+) + CO(2) + reduced ferredoxin + acetyl-CoA(4-) <-> CoA + oxidized ferredoxin + pyruvate in the intracellular. pyruvate:ferredoxin 2-oxidoreductase (CoA-acetylating) (EC 1.2.7.-, 1.2.7.1), encoded by HMPREF0837_10567 or HMPREF0837_10754 or HMPREF0837_11331 or HMPREF0837_11332 or HMPREF0837_11333 or HMPREF0837_11334.
- pyruvate + ATP <-> H(+) + ADP + phosphoenolpyruvate in the intracellular. ATP:pyruvate 2-O-phosphotransferase (EC 2.7.1.40), encoded by HMPREF0837_11593 or HMPREF0837_12228 or MetaCyc_GH2H_1628_MONOMER.
- CO(2) + ADP + phosphoenolpyruvate <-> ATP + oxaloacetate in the intracellular. ATP:oxaloacetate carboxy-lyase (transphosphorylating;phosphoenolpyruvate-forming) (EC 4.1.1.49), encoded by HMPREF0837_11418.
- H(+) + oxaloacetate + GTP <-> CO(2) + GDP(2-) + phosphoenolpyruvate in the intracellular. GTP:oxaloacetate carboxy-lyase (adding GTP;phosphoenolpyruvate-forming) (EC 4.1.1.32), encoded by HMPREF0837_11418.
- H(+) + CO(2) + phosphoenolpyruvate + IDP <-> ITP(3-) + oxaloacetate in the intracellular. ITP:oxaloacetate carboxy-lyase (adding ITP; phosphoenolpyruvate-forming) (EC 4.1.1.32, 4.1.1.49), encoded by HMPREF0837_11418.
- H(+) + D-fructofuranose 1,6-bisphosphate(4-) + ADP <-> ATP + beta-D-fructofuranose 6-phosphate(2-) in the intracellular. ATP:D-fructose-6-phosphate 1-phosphotransferase (EC 2.7.1.11), encoded by HMPREF0837_11594 or MetaCyc_GH2H_1629_MONOMER.
- beta-D-fructofuranose 6-phosphate(2-) <-> alpha-D-glucose 6-phosphate(2-) in the intracellular. alpha-D-Glucose 6-phosphate ketol-isomerase (EC 5.3.1.9), encoded by HMPREF0837_10068 or MetaCyc_GH2H_86_MONOMER.
- 2 H(+) + alpha-D-glucose 6-phosphate(2-) + Protein histidine <-> D-glucopyranose + Protein N(pi)-phospho-L-histidine in the intracellular. Protein-N(pai)-phosphohistidine:sugar N(pai)-phosphotransferase (EC 2.7.1.69), encoded by HMPREF0837_11041 or HMPREF0837_11927.
- 2 H(+) + arbutin 6-phosphate + Protein histidine <-> hydroquinone O-beta-D-glucopyranoside + Protein N(pi)-phospho-L-histidine in the intracellular. Protein-N(pai)-phosphohistidine:sugar N(pai)-phosphotransferase (EC 2.7.1.69), encoded by HMPREF0837_11041.
- 2 H(+) + salicin-6-phosphate + Protein histidine <-> salicin + Protein N(pi)-phospho-L-histidine in the intracellular. Protein-N(pai)-phosphohistidine:sugar N(pai)-phosphotransferase (EC 2.7.1.69), encoded by HMPREF0837_11041.
- alpha-D-glucose 6-phosphate(2-) <-> alpha-D-glucose 1-phosphate(2-) in the intracellular. alpha-D-Glucose 1-phosphate 1,6-phosphomutase (EC 5.4.2.10, 5.4.2.2, 5.4.2.5, 5.4.2.6, 5.4.2.8), encoded by HMPREF0837_11732 or MetaCyc_GH2H_1771_MONOMER.
- alpha-D-glucose 6-phosphate(2-) <-> beta-D-glucose 6-phosphate(2-) in the intracellular. alpha-D-Glucose 6-phosphate ketol-isomerase (EC 5.1.3.15, 5.3.1.9), encoded by HMPREF0837_10068.
- beta-D-fructofuranose 6-phosphate(2-) <-> beta-D-glucose 6-phosphate(2-) in the intracellular. D-glucose-6-phosphate aldose-ketose-isomerase (EC 5.3.1.9), encoded by HMPREF0837_10068 or MetaCyc_GH2H_86_MONOMER.
- H(+) + beta-D-glucose 6-phosphate(2-) + ADP <-> beta-D-glucose + ATP in the intracellular. ATP:beta-D-glucose 6-phosphotransferase (EC 2.7.1.1, 2.7.1.2), encoded by HMPREF0837_10960 or MetaCyc_GH2H_992_MONOMER or MetaCyc_GH2H_1957_MONOMER.
- beta-D-glucose <-> alpha-D-glucose in the intracellular. D-glucose 1-epimerase (EC 5.1.3.3), encoded by HMPREF0837_10354.
- H(+) + alpha-D-glucose 6-phosphate(2-) + ADP <-> ATP + alpha-D-glucose in the intracellular. ATP:alpha-D-glucose 6-phosphotransferase (EC 2.7.1.1, 2.7.1.2), encoded by HMPREF0837_10960.
- H2O + alpha-D-glucose 6-phosphate(2-) <-> phosphate + alpha-D-glucose in the intracellular. alpha-D-Glucose 6-phosphate phosphohydrolase (EC 3.1.3.9), encoded by HMPREF0837_10960.
- an oligophosphate + alpha-D-glucose <-> an oligophosphate + alpha-D-glucose 6-phosphate(2-) in the intracellular. Polyphosphate:D-glucose 6-phosphotransferase (EC 2.7.1.63), encoded by HMPREF0837_10960.
- beta-D-glucose + an oligophosphate <-> an oligophosphate + beta-D-glucose 6-phosphate(2-) in the intracellular. Polyphosphate:D-glucose 6-phosphotransferase (EC 2.7.1.63), encoded by HMPREF0837_10960.
- H2O + arbutin 6-phosphate <-> hydroquinone + beta-D-glucose 6-phosphate(2-) in the intracellular. Arbutin 6-phosphate glucohydrolase (EC 3.2.1.86), encoded by HMPREF0837_10581 or HMPREF0837_10871 or HMPREF0837_11019 or MetaCyc_GH2H_902_MONOMER.
- H2O + salicin-6-phosphate <-> salicyl alcohol + beta-D-glucose 6-phosphate(2-) in the intracellular. Salicin 6-phosphate glucohydrolase (EC 3.2.1.86), encoded by HMPREF0837_10581 or HMPREF0837_10871 or HMPREF0837_11019 or MetaCyc_GH2H_902_MONOMER.
- H(+) + AMP + beta-D-glucose 6-phosphate(2-) <-> beta-D-glucose + ADP in the intracellular. ADP:D-glucose 6-phosphotransferase (EC 2.7.1.147), encoded by HMPREF0837_10960.
- H(+) + AMP + alpha-D-glucose 6-phosphate(2-) <-> ADP + alpha-D-glucose in the intracellular. ADP:D-glucose 6-phosphotransferase (EC 2.7.1.147), encoded by HMPREF0837_10960.
- H2O + D-fructofuranose 1,6-bisphosphate(4-) <-> beta-D-fructofuranose 6-phosphate(2-) + phosphate in the intracellular. D-Fructose-1,6-bisphosphate 1-phosphohydrolase (EC 3.1.3.11), encoded by HMPREF0837_11594.
- H(+) + AMP + D-fructofuranose 1,6-bisphosphate(4-) <-> ADP + beta-D-fructofuranose 6-phosphate(2-) in the intracellular. ADP:D-fructose-6-phosphate 1-phosphotransferase (EC 2.7.1.146), encoded by HMPREF0837_11594.

Subsystem: Glycolysis / Gluconeogenesis